CoA synthesis in Listeria monocytogenes
Subsystem of Listeria_monocytogenes_SLCC_2378 (opencobra/cobratoolbox), a genome-scale metabolic model of Listeria monocytogenes. It holds 10 reactions and 10 genes.

1. acyl-carrier protein synthase (ACPS1), EC 2.7.8.7
   CoA + apoprotein → H+ + acyl carrier protein + adenosine 3',5'-bismonophosphate(4-)  (cytosol)
   Genes: 879088.6.peg.906

2. 3-methyl-2-oxobutanoate hydroxymethyltransferase (MOHMT), EC 2.1.2.11
   H2O + 3-methyl-2-oxobutanoate + 5,10-Methylenetetrahydrofolate → 5,6,7,8-Tetrahydrofolate + 2-Dehydropantoate  (cytosol)
   Genes: 879088.6.peg.1927

3. 2 dehydropantoate 2 reductase (DPRr)
   H+ + NADPH + 2-Dehydropantoate ⇌ NADP+ + (R)-Pantoate  (cytosol)
   Genes: 879088.6.peg.2072 or 879088.6.peg.2005

4. pantothenate synthase (PANTS), EC 6.3.2.1
   ATP + beta-alanine + (R)-Pantoate → H+ + AMP + Diphosphate + (R)-Pantothenate  (cytosol)
   Genes: 879088.6.peg.1926

5. pantothenate kinase (PNTK), EC 2.7.1.33
   ATP + (R)-Pantothenate → H+ + ADP + D-4'-Phosphopantothenate  (cytosol)
   Genes: 879088.6.peg.236 or 879088.6.peg.946

6. phosphopantothenate-cysteine ligase (PPNCL3), EC 6.3.2, 6.3.2.5
   ATP + L-cysteine + D-4'-Phosphopantothenate → H+ + AMP + Diphosphate + N-((R)-4-Phosphopantothenoyl)-L-cysteine  (cytosol)
   Genes: 879088.6.peg.1850

7. phosphopantothenoylcysteine decarboxylase (PPCDC), EC 4.1.1.36
   H+ + N-((R)-4-Phosphopantothenoyl)-L-cysteine → CO2 + Pantetheine 4'-phosphate  (cytosol)
   Genes: 879088.6.peg.1850 and 879088.6.peg.1850

8. Phosphopantetheine adenylyltransferase (EC 2.7.7.3) (PTPAT)
   H+ + ATP + Pantetheine 4'-phosphate → Diphosphate + Dephospho-CoA  (cytosol)
   Genes: 879088.6.peg.2079

9. dephospho-CoA kinase (DPCOAK), EC 2.7.1.24
   ATP + Dephospho-CoA → H+ + CoA + ADP  (cytosol)
   Genes: 879088.6.peg.1585

10. (R)-4-Phosphopantothenate:L-cysteine ligase EC:6.3.2.5 (r0671)
   CTP + L-cysteine + D-4'-Phosphopantothenate → H+ + Diphosphate + CMP + N-((R)-4-Phosphopantothenoyl)-L-cysteine  (cytosol)
   Genes: 879088.6.peg.1850